MegaModel for ASV00257;seqs=100570;samples=517 from 1 members (ModelSEED/MicrobiomeNotebooks): Oxidative Phosphorylation
Organism: an organism or community that the file does not name
7 reactions and 4 genes.
The model file names no subsystems; reactions are grouped by the subsystem or pathway that their identifiers have in BiGG, VMH, KEGG or MetaCyc, so a group may be only a fragment of its pathway.

1. cytochrome oxidase bd (menaquinol-8: 2 protons), periplasmatic (CYTBD2pp)
   Menaquinol 8 [cytosol] + 2 H+ [cytosol] + 0.5 O2 [cytosol] -> H2O [cytosol] + 2 H+ [periplasm] + Menaquinone 8 [cytosol]

2. cytochrome oxidase bd (ubiquinol-8: 2 protons), periplasmatic (CYTBDpp)
   Ubiquinol-8 [cytosol] + 2 H+ [cytosol] + 0.5 O2 [cytosol] -> Ubiquinone-8 [cytosol] + H2O [cytosol] + 2 H+ [periplasm]

3. hydrogenase (ubiquinone-8: 2 protons), periplasmatic (HYD1pp)
   Hydrogen [cytosol] + 2 H+ [cytosol] + Ubiquinone-8 [cytosol] -> 2 H+ [periplasm] + Ubiquinol-8 [cytosol]

4. D-lactate dehydrogenase (LDH_D2), EC 1.1.2.4
   D-lactate + Ubiquinone-8 -> Pyruvate + Ubiquinol-8  (cytosol)
   Genes: g.1522.peg.2321

5. succinate dehyrdogenase (SUCD4), EC 1.3.99.1
   FADH2 + Ubiquinone-8 <-> FAD + Ubiquinol-8  (cytosol)
   Genes: g.1522.peg.1786 and g.1522.peg.1834

6. fumarate reductase (FRD7), EC 1.3.99.1
   Fumarate + Ubiquinol-8 -> Ubiquinone-8 + Succinate  (cytosol)

7. succinate dehydrogenase (irreversible) (SUCDi), EC 1.3.5.2
   Ubiquinone-8 + Succinate -> Fumarate + Ubiquinol-8  (cytosol)
   Genes: 445970.5.1962_25_32.peg

Genes: g.1522.peg.2321, g.1522.peg.1786, g.1522.peg.1834, 445970.5.1962_25_32.peg